Cardiolipin Biosynthesis CL(12:0/16:1(11Z)/16:1(11Z)/24:1(11Z)) (PW007300)

Organism: Saccharomyces cerevisiae S288C
Source: YMDB

Proteins:
Probable 1-acyl-sn-glycerol-3-phosphate acyltransferase (SLC1, YDL052C, P33333); Glycerol-3-phosphate O-acyltransferase 1 (GPT1, YBL011W, P32784); Glycerol-3-phosphate O-acyltransferase 2 (GPT2, YKR067W, P36148); Lysophospholipid acyltransferase (ALE1, YOR175C, Q08548); CDP-diacylglycerol--glycerol-3-phosphate 3-phosphatidyltransferase (PGS1, YCL004W, P25578); Phosphatidate cytidylyltransferase (CDS1, YBR029C, P38221); Cardiolipin synthase (CRD1, YDL142C, Q07560); Lipase 5 (TGL5, YOR081C, Q12043); Lipase 4 (TGL4, YKR089C, P36165); Phosphatidylglycerophosphatase GEP4, mitochondrial (GEP4, YHR100C, P38812); Taz1p (N1NWI7); Cld1p (N1P9W4); Mitochondrial distribution and morphology protein 35 (MDM35, YKL053C-A, O60200); Mitochondrial distribution and morphology protein 10 (MDM10, YAL010C, P18409); Maintenance of mitochondrial morphology protein 1 (MMM1, YLL006W, P41800); Mitochondrial distribution and morphology protein 34 (MDM34, YGL219C, P53083); Phosphatidate cytidylyltransferase, mitochondrial (TAM41, YGR046W, P53230); Protein UPS1, mitochondrial (UPS1, YLR193C, Q05776); Lysophosphatidic acid:oleoyl-CoA acyltransferase 1 (LOA1, YPR139C, Q06508); Mitochondrial distribution and morphology protein 12 (MDM12, YOL009C, Q92328)

Metabolites:
Coenzyme A; Glycerol 3-phosphate; Pyrophosphate; LPA(16:0/0:0); Cytidine triphosphate; Palmityl-CoA; Dihydroxyacetone phosphate; Cytidine monophosphate; NADPH; NADP; hexadec-2-enoyl-CoA; palmitoyl-CoA; hydron; water; phosphate; PA(16:0/16:1(9Z)); CL(12:0/16:1(11Z)/16:1(11Z)/24:1(11Z)); 1-MLCL(0:0/16:0/16:0/16:0); 2-MLCL(16:0/16:0/16:0/0:0); CDP-DG(12:0/16:1(11Z)); CDP-DG(16:1(11Z)/24:1(11Z)); PA(12:0/16:1(11Z)); PGP(16:0/16:0); PG(16:0/16:0); Glycerone phosphate

Reactions of these enzymes among the pathway's metabolites:
1. PA(12:0/16:1(11Z)) + Hydrogen Ion + Cytidine triphosphate => Pyrophosphate + CDP-DG(12:0/16:1(11Z)); enzyme: Phosphatidate cytidylyltransferase (CDS1), Phosphatidate cytidylyltransferase, mitochondrial (TAM41)
2. CDP-DG(12:0/16:1(11Z)) + Glycerol 3-phosphate => PGP(16:0/16:0) + Hydrogen Ion + Cytidine monophosphate; enzyme: CDP-diacylglycerol--glycerol-3-phosphate 3-phosphatidyltransferase (PGS1)
3. PGP(16:0/16:0) + water => phosphate + PG(16:0/16:0); enzyme: Phosphatidylglycerophosphatase GEP4, mitochondrial (GEP4)
4. PG(16:0/16:0) + CDP-DG(16:1(11Z)/24:1(11Z)) => Cytidine monophosphate + Hydrogen Ion + CL(12:0/16:1(11Z)/16:1(11Z)/24:1(11Z)); enzyme: Cardiolipin synthase (CRD1)
5. CL(12:0/16:1(11Z)/16:1(11Z)/24:1(11Z)) => 1-MLCL(0:0/16:0/16:0/16:0); enzyme: Cld1p (N1P9W4)
6. 2-MLCL(16:0/16:0/16:0/0:0) => CL(12:0/16:1(11Z)/16:1(11Z)/24:1(11Z)); enzyme: Taz1p (N1NWI7)